Gut microbiome atlas model msp_0936c: Metabolism of xenobiotics by cytochrome P450
Organism: Helicobacter winghamensis (metagenomic species pangenome msp_0936c)
21 reactions.
The model file names no subsystems; reactions are grouped by the subsystem or pathway that their identifiers have in BiGG, VMH, KEGG or MetaCyc, so a group may be only a fragment of its pathway.

reaction | equation | compartment | EC | gene rule | PMID
rxn04807: Naphthalene, NADPH:oxygen oxidoreductase (RH-hydroxylating or | NADPH + O2 + H+ + Naphthalene => H2O + NADP + (1R,2S)-Naphthalene epoxide | cytosol | 1.14.14.1 | - | -
rxn04808: Naphthalene, NADPH:oxygen oxidoreductase (RH-hydroxylating or | NADPH + O2 + H+ + Naphthalene => H2O + NADP + (1S,2R)-Naphthalene epoxide | cytosol | 1.14.14.1 | - | -
rxn04823: 1,2-Dihydronaphthalene-1,2-diol, NADPH:oxygen oxidoreductase | NADPH + O2 + H+ + 1,2-Dihydronaphthalene-1,2-diol => H2O + NADP + 1,2-Dihydroxy-3,4-epoxy-1,2,3,4-tetrahydronaphthalene | cytosol | 1.14.14.1 | - | -
rxn04827: beta-Naphthol, NADPH:oxygen oxidoreductase (RH-hydroxylating or | NADPH + O2 + H+ + 2-Naphthol => H2O + NADP + 1,2-Naphthalenediol | cytosol | 1.14.14.1 | - | -
rxn04828: 1-Nitronaphthalene, NADPH:oxygen oxidoreductase (RH-hydroxylating or | NADPH + O2 + H+ + 1-Nitronaphthalene => H2O + NADP + 1-Nitronaphthalene-7,8-oxide | cytosol | 1.14.14.1 | - | -
rxn04829: 1-Nitronaphthalene, NADPH:oxygen oxidoreductase (RH-hydroxylating or | NADPH + O2 + H+ + 1-Nitronaphthalene => H2O + NADP + 1-Nitronaphthalene-5,6-oxide | cytosol | 1.14.14.1 | - | -
rxn04869: Bromobenzene, NADPH:oxygen oxidoreductase (RH-hydroxylating or | NADPH + O2 + H+ + Bromobenzene => H2O + NADP + Bromobenzene-3,4-oxide | cytosol | 1.14.14.1 | - | -
rxn04871: Bromobenzene, NADPH:oxygen oxidoreductase (RH-hydroxylating or | NADPH + O2 + H+ + Bromobenzene => H2O + NADP + Bromobenzene-2,3-oxide | cytosol | 1.14.14.1 | - | -
rxn04878: 4-Bromophenol, NADPH:oxygen oxidoreductase (RH-hydroxylating or | NADPH + O2 + 4-Bromophenol => H2O + NADP + 4-Bromophenol-2,3-epoxide | cytosol | 1.14.14.1 | - | -
rxn04882: Benzpyrene, NADPH:oxygen oxidoreductase (RH-hydroxylating or | NADPH + O2 + H+ + Benzpyrene => H2O + NADP + Benzo[a]pyrene-9,10-oxide | cytosol | 1.14.14.1 | - | -
rxn04883: Benzpyrene,NADPH:oxygen oxidoreductase (RH-hydroxylating or | NADPH + O2 + H+ + Benzpyrene => H2O + NADP + Benzo[a]pyrene-7,8-oxide | cytosol | 1.14.14.1 | - | -
rxn04884: Benzpyrene,NADPH:oxygen oxidoreductase (RH-hydroxylating or | NADPH + O2 + H+ + Benzpyrene => H2O + NADP + Benzo[a]pyrene-4,5-oxide | cytosol | 1.14.14.1 | - | -
rxn04888: Benzo[a]pyrene-7,8-diol, NADPH:oxygen oxidoreductase | NADPH + O2 + H+ + Benzo[a]pyrene-7,8-diol => H2O + NADP + Benzo[a]pyrene-7,8-dihydrodiol-9,10-oxide | cytosol | 1.14.14.1 | - | -
rxn04890: 9-Hydroxybenzo[a]pyrene, NADPH:oxygen oxidoreductase | NADPH + O2 + H+ + 9-Hydroxybenzo[a]pyrene => H2O + NADP + 9-Hydroxybenzo[a]pyrene-4,5-oxide | cytosol | 1.14.14.1 | - | -
rxn04891: 1,1-Dichloroethylene, NADPH:oxygen oxidoreductase (RH-hydroxylating | NADPH + O2 + H+ + Vinylidene chloride => H2O + NADP + 2,2-Dichloroacetaldehyde | cytosol | 1.14.14.1 | - | -
rxn04892: 1,1-Dichloroethylene, NADPH:oxygen oxidoreductase (RH-hydroxylating | NADPH + O2 + H+ + Vinylidene chloride => H2O + NADP + 2,2-Dichlorooxirane | cytosol | 1.14.14.1 | - | -
rxn04893: 1,1-Dichloroethylene, NADPH:oxygen oxidoreductase (RH-hydroxylating | NADPH + O2 + H+ + Vinylidene chloride => H2O + NADP + Chloroacetyl chloride | cytosol | 1.14.14.1 | - | -
rxn04901: Trichloroethene, NADPH:oxygen oxidoreductase (RH-hydroxylating or | NADPH + O2 + H+ + TCE => H2O + NADP + TCE epoxide | cytosol | 1.14.14.1 | - | -
rxn04902: Trichloroethene, NADPH:oxygen oxidoreductase (RH-hydroxylating or | NADPH + O2 + H+ + TCE => H2O + NADP + Chloral | cytosol | 1.14.14.1 | - | -
rxn04910: Trichloroethanol, NADPH:oxygen oxidoreductase (RH-hydroxylating or | NADPH + O2 + Trichloroethanol => H2O + NADP + 2 H+ + Trichloroacetate | cytosol | 1.14.14.1 | - | -
rxn04915: 1,2-Dibromoethane,NADPH:oxygen oxidoreductase (RH-hydroxylating or | NADPH + O2 + 1,2-Dibromoethane => H2O + NADP + HBr + 2-Bromoacetaldehyde | cytosol | 1.14.14.1 | - | -